Triacylglycerol metabolism TG(10:0/15:0/15:0) (PW007595)

Organism: Saccharomyces cerevisiae S288C
Source: YMDB

Reactions of these enzymes among the pathway's metabolites:
1. DG(10:0/15:0/0:0) + Cytidine triphosphate => PA(10:0/15:0) + Hydrogen Ion + CDP; enzyme: CTP-dependent diacylglycerol kinase 1 (DGK1)
2. PA(10:0/15:0) + Water => DG(10:0/15:0/0:0) + Phosphate; enzyme: Phosphatidic acid phosphohydrolase 1 (PAH1)
3. DG(10:0/15:0/0:0) + water => hydron + Palmitic acid + MG(15:0/0:0/0:0); enzyme: Lipase 3 (TGL3)
4. MG(15:0/0:0/0:0) + water => Palmitic acid + hydron + Glycerol; enzyme: Monoglyceride lipase (YJU3)

Proteins:
Diacylglycerol O-acyltransferase 1 (DGA1, YOR245C, Q08650); Probable 1-acyl-sn-glycerol-3-phosphate acyltransferase (SLC1, YDL052C, P33333); Glycerol-3-phosphate O-acyltransferase 1 (GPT1, YBL011W, P32784); Glycerol-3-phosphate O-acyltransferase 2 (GPT2, YKR067W, P36148); Lysophospholipid acyltransferase (ALE1, YOR175C, Q08548); CTP-dependent diacylglycerol kinase 1 (DGK1, YOR311C, Q12382); Sterol esterase TGL1 (TGL1, YKL140W, P34163); Lipase 2 (TGL2, YDR058C, P54857); Lipase 3 (TGL3, YMR313C, P40308); Lipase 5 (TGL5, YOR081C, Q12043); Lipase 4 (TGL4, YKR089C, P36165); Monoglyceride lipase (YJU3, YKL094W, P28321); Phosphatidic acid phosphohydrolase 1 (PAH1, YMR165C, P32567); Lysophosphatidic acid:oleoyl-CoA acyltransferase 1 (LOA1, YPR139C, Q06508)

Metabolites:
Coenzyme A; CDP; Palmitic acid; Glycerol 3-phosphate; Cytidine triphosphate; Glycerol; cerotic acid; hydron; water; phosphate; PA(16:0/16:1(9Z)); DG(10:0/15:0/0:0); LPA(10:0/0:0); MG(15:0/0:0/0:0); PA(10:0/15:0); TG(10:0/15:0/15:0)